One subsystem of EMBL GEMs Megamonas funiformis YIT 11815, a genome-scale metabolic model of Megamonas funiformis YIT 11815: 36 reactions and 25 genes.
The model file names no subsystems; reactions are grouped by the subsystem or pathway that their identifiers have in BiGG, VMH, KEGG or MetaCyc, so a group may be only a fragment of its pathway.

1. 3-deoxy -D-manno-octulosonic -acid 8-phosphate synthase, EC 2.5.1.55
   D-Arabinose 5-phosphate + H2O + Phosphoenolpyruvate => 3-Deoxy-D-manno-octulosonate 8-phosphate + Phosphate  (cytosol)
   Genes: WP_008539762.1

2. 3-deoxy-manno-octulosonate-8-phosphatase, EC 3.1.3.45
   H2O + 3-Deoxy-D-manno-octulosonate 8-phosphate => 3-Deoxy-D-manno-2-octulosonate + Phosphate  (cytosol)
   Genes: WP_008539765.1

3. 3-deoxy-manno-octulosonate cytidylyltransferase, EC 2.7.7.38
   CTP + 3-Deoxy-D-manno-2-octulosonate => CMP-3-deoxy-D-manno-octulosonate + Diphosphate  (cytosol)
   Genes: WP_008539761.1

4. 3-deoxy-D-manno-octulosonic acid transferase, EC 2.4.99.12
   CMP-3-deoxy-D-manno-octulosonate + 2,3,2'3'-Tetrakis(beta-hydroxymyristoyl)-D-glucosaminyl-1,6-beta-D-glucosamine 1,4'-bisphosphate => CMP + H+ + KDO-lipid IV(A)  (cytosol)
   Genes: WP_008539760.1

5. 3-deoxy-D-manno-octulosonic acid transferase, EC 2.4.99.13
   CMP-3-deoxy-D-manno-octulosonate + KDO-lipid IV(A) => CMP + H+ + KDO(2)-lipid IV(A)  (cytosol)
   Genes: WP_008539760.1

6. Endotoxin Synthesis (lauroyl transferase), EC 2.3.1.241
   Dodecanoyl-ACP (n-C12:0ACP) + KDO(2)-lipid IV(A) => Acyl carrier protein + KDO(2)-lipid IV(A) with laurate  (cytosol)
   Genes: WP_008539767.1

7. UDP-N-acetylglucosamine acyltransferase, EC 2.3.1.129
   (R)-3-Hydroxytetradecanoyl-[acyl-carrier protein] + UDP-N-acetyl-D-glucosamine <=> Acyl carrier protein + UDP-3-O-(3-hydroxytetradecanoyl)-N-acetylglucosamine  (cytosol)
   Genes: WP_008539756.1

8. UDP-3-O-acetylglucosamine deacetylase, EC 3.5.1.108
   H2O + UDP-3-O-(3-hydroxytetradecanoyl)-N-acetylglucosamine => Acetate + UDP-3-O-(3-hydroxytetradecanoyl)-D-glucosamine  (cytosol)
   Genes: WP_008539754.1

9. UDP-3-O-(3-hydroxymyristoyl)glucosamine acyltransferase, EC 2.3.1.191
   (R)-3-Hydroxytetradecanoyl-[acyl-carrier protein] + UDP-3-O-(3-hydroxytetradecanoyl)-D-glucosamine => Acyl carrier protein + H+ + UDP-2,3-bis(3-hydroxytetradecanoyl)glucosamine  (cytosol)
   Genes: WP_008539752.1

10. Lipid A disaccaride synthase, EC 2.4.1.182
   2,3-Bis(3-hydroxytetradecanoyl)-beta-D-glucosaminyl 1-phosphate + UDP-2,3-bis(3-hydroxytetradecanoyl)glucosamine => H+ + Lipid A Disaccharide + UDP  (cytosol)
   Genes: WP_008539758.1

11. Tetraacyldisaccharide 4'kinase, EC 2.7.1.130
   ATP + Lipid A Disaccharide => ADP + H+ + 2,3,2'3'-Tetrakis(beta-hydroxymyristoyl)-D-glucosaminyl-1,6-beta-D-glucosamine 1,4'-bisphosphate  (cytosol)

12. UDP-sugar hydrolase, EC 3.6.1.54
   H2O + UDP-2,3-bis(3-hydroxytetradecanoyl)glucosamine => 2 H+ + 2,3-Bis(3-hydroxytetradecanoyl)-beta-D-glucosaminyl 1-phosphate + UMP  (cytosol)

13. Endotoxin Synthesis (myristoyl transferase), EC 2.3.1.243
   KDO(2)-lipid IV(A) with laurate + Myristoyl-ACP (n-C14:0ACP) => Acyl carrier protein + KDO(2)-lipid (A)  (cytosol)

14. Heptosyltransferase I (LPS core synthesis), EC 2.4
   ADP-L-glycero-D-manno-heptose + KDO(2)-lipid (A) => ADP + H+ + Heptosyl-kdo2-lipidA  (cytosol)
   Genes: WP_008539614.1

15. Heptosyltransferase II (LPS core synthesis), EC 2
   ADP-L-glycero-D-manno-heptose + Heptosyl-kdo2-lipidA => ADP + H+ + Heptosyl-heptosyl-kdo2-lipidA  (cytosol)

16. Glucosyltransferase (LPS core synthesis) (glucosyl-(1->4Hep1)-heptosyl-(1->3)-heptosyl-(1->5)-kdo2-lipidA)
   Heptosyl-heptosyl-kdo2-lipidA + UDPglucose => H+ + UDP + Glucosyl-heptosyl-heptosyl-kdo2-lipidA  (cytosol)

17. Heptosyltransferase (LPS core synthesis) (heptosyl-(1->3Hep2)-glucosyl-(1->4Hep1)-heptosyl-(1->3)-heptosyl-(1->5)-kdo2-lipidA)
   ADP-L-glycero-D-manno-heptose + Glucosyl-heptosyl-heptosyl-kdo2-lipidA => ADP + H+ + Heptosyl-glucosyl-heptosyl-heptosyl-kdo2-lipidA  (cytosol)

18. Geobacter metallireucens modelified lipid A transport via ABC system (periplasm)
   ATP [cytosol] + H2O [cytosol] + Heptosyl-glucosyl-heptosyl-heptosyl-kdo2-lipidA [cytosol] => ADP [cytosol] + H+ [cytosol] + Phosphate [cytosol] + Heptosyl-glucosyl-heptosyl-heptosyl-kdo2-lipidA [periplasm]
   Genes: WP_008539759.1

19. 4-amino-4-deoxy-L-arabinotransferase (LPS lipid A modification, periplasmic face of membrane))
   Undecaprenyl phosphate-4-amino-4-deoxy-L-arabinose + Heptosyl-glucosyl-heptosyl-heptosyl-kdo2-lipidA => Undecaprenyl phosphate + 4-Amino-4-deoxy-L-arabinose modified core oligosaccharide lipid A (G. metallireducens, variant 1)  (periplasm)
   Genes: WP_008539497.1

20. G. metallireducens core lipid A transport via ABC system (periplasm to extracellular)
   ATP [cytosol] + H2O [cytosol] + 4-Amino-4-deoxy-L-arabinose modified core oligosaccharide lipid A (G. metallireducens, variant 1) [periplasm] => ADP [cytosol] + H+ [cytosol] + Phosphate [cytosol] + 4-Amino-4-deoxy-L-arabinose modified core oligosaccharide lipid A (G. metallireducens, variant 1) [extracellular space]

21. Undecaprenyl phosphate transport (cytoplasm to periplasm)
   Undecaprenyl phosphate [periplasm] => Undecaprenyl phosphate [cytosol]

22. Undecaprenyl phosphate-L-Ara4FN transferase
   Undecaprenyl phosphate + Uridine 5''-diphospho-{beta}-4-deoxy-4-formamido-L-arabinose => Undecaprenyl phosphate-4-amino-4-formyl-L-arabinose + UDP  (cytosol)
   Genes: WP_008539499.1

23. Undecaprenyl phosphate-L-Ara4FN formylase
   H2O + Undecaprenyl phosphate-4-amino-4-formyl-L-arabinose => Formate + Undecaprenyl phosphate-4-amino-4-deoxy-L-arabinose  (cytosol)
   Genes: WP_008539505.1

24. Transport (cytoplasm to periplasm)
   Undecaprenyl phosphate-4-amino-4-deoxy-L-arabinose [cytosol] => Undecaprenyl phosphate-4-amino-4-deoxy-L-arabinose [periplasm]

25. Lipid A transport via ABC system (periplasm)
   ATP [cytosol] + H2O [cytosol] + KDO(2)-lipid (A) [cytosol] => ADP [cytosol] + H+ [cytosol] + Phosphate [cytosol] + KDO(2)-lipid (A) [periplasm]
   Genes: WP_008537319.1 or WP_008539759.1

26. Phosphoethanolamine transferase (c-C16:1)
   KDO(2)-lipid (A) + Phosphatidylethanolamine (dihexadec-9enoyl, n-C16:1) => 1,2-Diacyl-sn-glycerol (dihexadec-9-enoyl, n-C16:1) + Phosphoethanolamine KDO(2)-lipid (A)  (periplasm)
   Genes: WP_008538414.1 or WP_008539700.1

27. Phosphoethanolamine lipid A transport via vector (periplasm to extracellular)
   Phosphoethanolamine KDO(2)-lipid (A) [periplasm] => Phosphoethanolamine KDO(2)-lipid (A) [extracellular space]

28. Phosphoethanolamine transferase (c-C16:1)
   KDO(2)-lipid (A) + Phosphatidylethanolamine (dioctadec-11-enoyl, n-C18:1) => 1,2-Diacyl-sn-glycerol (dioctadec-11-enoyl, n-C18:1) + Phosphoethanolamine KDO(2)-lipid (A)  (periplasm)
   Genes: WP_008538414.1 or WP_008539700.1

29. Sedoheptulose 7-phosphate isomerase, EC 5.3.1.28
   Sedoheptulose 7-phosphate => D-Glycero-D-manno-heptose 7-phosphate  (cytosol)
   Genes: WP_008539729.1

30. D-glycero-D-manno-heptose 7-phosphate kinase
   ATP + D-Glycero-D-manno-heptose 7-phosphate => ADP + D-Glycero-D-manno-heptose 1,7-bisphosphate + H+  (cytosol)
   Genes: WP_008539610.1 or WP_008539612.1 or WP_008539613.1 or WP_039881486.1

31. D-glycero-D-manno-heptose 1,7-bisphosphate phosphatase
   D-Glycero-D-manno-heptose 1,7-bisphosphate + H2O => D-Glycero-D-manno-heptose 1-phosphate + Phosphate  (cytosol)

32. D-glycero-D-manno-hepose 1-phosphate adenyltransferase, EC 2.7.7.70
   ATP + D-Glycero-D-manno-heptose 1-phosphate + H+ => ADP-D-glycero-D-manno-heptose + Diphosphate  (cytosol)
   Genes: WP_008539610.1 or WP_008539612.1 or WP_008539613.1 or WP_039881486.1

33. ADP-D-glycero-D-manno-heptose epimerase, EC 5.1.3.20
   ADP-D-glycero-D-manno-heptose => ADP-L-glycero-D-manno-heptose  (cytosol)

34. UDP-glucuronate C-4'' decarboxylase, EC 1.1.1.305
   Nicotinamide adenine dinucleotide + UDP-D-glucuronate => CO2 + Nicotinamide adenine dinucleotide - reduced + UDP-4-keto-pyranose  (cytosol)
   Genes: WP_008539503.1

35. UDP-4''-ketopentose:UDP-4-amino-4-deoxy-L-arabinose aminotransferase, EC 2.6.1.87
   L-Glutamate + UDP-4-keto-pyranose <=> 2-Oxoglutarate + Uridine 5''-diphospho-{beta}-4-deoxy-4-amino-L-arabinose  (cytosol)
   Genes: WP_008539498.1

36. UDP-L-Ara4N formyltransferase, EC 2.1.2.13
   10-Formyltetrahydrofolate + Uridine 5''-diphospho-{beta}-4-deoxy-4-amino-L-arabinose => H+ + 5,6,7,8-Tetrahydrofolate + Uridine 5''-diphospho-{beta}-4-deoxy-4-formamido-L-arabinose  (cytosol)
   Genes: WP_008539501.1

Subsystem: Lipopolysaccharide Biosynthesis / Recycling